Pathway: Biosynthesis of nucleotide sugars - Bacillus albus
KEGG pathway balu01250
Organism: Bacillus albus (Prokaryotes > Bacteria > Bacilli > Bacillus)
Projected from a reference pathway through KEGG orthologs, so not all of it need apply to this organism.
Class: Pathway map

UDP-MurNAc biosynthesis, Fru-6P => UDP-MurNAc (module M00995, complete in this genome)
1. D-Fructose 6-phosphate => D-Glucosamine 6-phosphate. L-Glutamine + D-Fructose 6-phosphate <=> L-Glutamate + D-Glucosamine 6-phosphate (R00768, EC 2.6.1.16). Catalysed by glutamine---fructose-6-phosphate transaminase (isomerizing): glmS (QRY64_03315).
2. D-Glucosamine 6-phosphate => alpha-D-Glucosamine 1-phosphate. alpha-D-Glucosamine 1-phosphate <=> D-Glucosamine 6-phosphate (R02060, EC 5.4.2.10). Catalysed by phosphoglucosamine mutase: glmM (QRY64_03305).
3. alpha-D-Glucosamine 1-phosphate => N-Acetyl-alpha-D-glucosamine 1-phosphate. Acetyl-CoA + alpha-D-Glucosamine 1-phosphate <=> CoA + N-Acetyl-alpha-D-glucosamine 1-phosphate (R05332, EC 2.3.1.157). Catalysed by bifunctional UDP-N-acetylglucosamine pyrophosphorylase / glucosamine-1-phosphate N-acetyltransferase: glmU (QRY64_02625).
4. N-Acetyl-alpha-D-glucosamine 1-phosphate => UDP-N-acetyl-alpha-D-glucosamine. UTP + N-Acetyl-alpha-D-glucosamine 1-phosphate <=> Diphosphate + UDP-N-acetyl-alpha-D-glucosamine (R00416, EC 2.7.7.23). Catalysed by bifunctional UDP-N-acetylglucosamine pyrophosphorylase / glucosamine-1-phosphate N-acetyltransferase: glmU.
5. UDP-N-acetyl-alpha-D-glucosamine => UDP-N-acetyl-3-(1-carboxyvinyl)-D-glucosamine. Phosphoenolpyruvate + UDP-N-acetyl-alpha-D-glucosamine <=> UDP-N-acetyl-3-(1-carboxyvinyl)-D-glucosamine + Orthophosphate (R00660, EC 2.5.1.7). Catalysed by UDP-N-acetylglucosamine 1-carboxyvinyltransferase: murA (QRY64_29205), murA (QRY64_29460).
6. UDP-N-acetyl-3-(1-carboxyvinyl)-D-glucosamine => UDP-N-acetylmuramate. UDP-N-acetylmuramate + NAD+ <=> UDP-N-acetyl-3-(1-carboxyvinyl)-D-glucosamine + NADH + H+ (R03191, EC 1.3.1.98). Catalysed by UDP-N-acetylmuramate dehydrogenase: murB (QRY64_22435), murB (QRY64_28255). Alternatively: UDP-N-acetylmuramate + NADP+ <=> UDP-N-acetyl-3-(1-carboxyvinyl)-D-glucosamine + NADPH + H+ (R03192, EC 1.3.1.98). Catalysed by UDP-N-acetylmuramate dehydrogenase: murB.

dTDP-L-Rha biosynthesis, Glc-1P => dTDP-L-Rha (module M00793, complete in this genome)
1. D-Glucose 1-phosphate => dTDP-glucose. dTTP + D-Glucose 1-phosphate <=> Diphosphate + dTDP-glucose (R02328, EC 2.7.7.24). Catalysed by glucose-1-phosphate thymidylyltransferase: QRY64_08560.
2. dTDP-glucose => dTDP-4-oxo-6-deoxy-D-glucose. dTDP-glucose <=> dTDP-4-oxo-6-deoxy-D-glucose + H2O (R06513, EC 4.2.1.46). Catalysed by dTDP-glucose 4,6-dehydratase: rfbB (QRY64_08570).
3. dTDP-4-oxo-6-deoxy-D-glucose <=> dTDP-4-dehydro-beta-L-rhamnose (R06514, EC 5.1.3.13). Catalysed by dTDP-4-dehydrorhamnose 3,5-epimerase: rfbC (QRY64_08565).
4. dTDP-4-dehydro-beta-L-rhamnose => dTDP-L-rhamnose. dTDP-L-rhamnose + NADP+ <=> dTDP-4-dehydro-beta-L-rhamnose + NADPH + H+ (R02777, EC 1.1.1.133). Catalysed by dTDP-4-dehydrorhamnose reductase: rfbD (QRY64_08575).

UDP-Glc biosynthesis, Glc => UDP-Glc (module M00549, complete in this genome)
1. alpha-D-Glucose => alpha-D-Glucose 6-phosphate. ATP + alpha-D-Glucose <=> ADP + alpha-D-Glucose 6-phosphate (R01786, EC 2.7.1.2). Catalysed by glucokinase: glcK (QRY64_24235).
2. alpha-D-Glucose 6-phosphate => D-Glucose 1-phosphate. D-Glucose 1-phosphate <=> alpha-D-Glucose 6-phosphate (R00959, EC 5.4.2.2). Catalysed by phosphoglucomutase: QRY64_27550.
3. D-Glucose 1-phosphate => UDP-glucose. UTP + D-Glucose 1-phosphate <=> Diphosphate + UDP-glucose (R00289, EC 2.7.7.9). Catalysed by UTP--glucose-1-phosphate uridylyltransferase: galU (QRY64_27545), bpsC (QRY64_29135).

GDP-Man biosynthesis, Fru-6P => GDP-Man (module M01000, complete in this genome)
1. D-Fructose 6-phosphate <=> D-Mannose 6-phosphate. D-Mannose 6-phosphate <=> D-Fructose 6-phosphate (R00772, EC 5.3.1.8). Catalysed by mannose-6-phosphate isomerase: manA (QRY64_29045), manA (QRY64_29100).
2. D-Mannose 6-phosphate <=> D-Mannose 1-phosphate (R01818, EC 5.4.2.8). Catalysed by mannose-1-phosphate guanylyltransferase / phosphomannomutase: QRY64_24255.
3. D-Mannose 1-phosphate => GDP-mannose. GTP + D-Mannose 1-phosphate <=> Diphosphate + GDP-mannose (R00885, EC 2.7.7.13). Catalysed by mannose-1-phosphate guanylyltransferase: QRY64_29105; mannose-1-phosphate guanylyltransferase / phosphomannomutase: QRY64_24255.

UDP-QuiNAc biosynthesis, UDP-GlcNAc => UDP-QuiNAc (module M01009, complete in this genome)
1. UDP-N-acetyl-alpha-D-glucosamine => UDP-2-acetamido-4-dehydro-2,6-dideoxyglucose. UDP-N-acetyl-alpha-D-glucosamine <=> UDP-2-acetamido-4-dehydro-2,6-dideoxyglucose + H2O (R10266, EC 4.2.1.135). Catalysed by UDP-N-acetylglucosamine 4,6-dehydratase: QRY64_21365.
2. UDP-2-acetamido-4-dehydro-2,6-dideoxyglucose => UDP-2-acetamido-2,6-dideoxy-alpha-D-glucose. UDP-2-acetamido-4-dehydro-2,6-dideoxyglucose + NADPH + H+ <=> UDP-2-acetamido-2,6-dideoxy-alpha-D-glucose + NADP+ (R12556, EC 1.1.1.-). Catalysed by UDP-4-keto-6-deoxy-GlcNAc-4-reductase: QRY64_21360.

UDP-XylNAc biosynthesis, UDP-GlcNAc => UDP-XylNAc (module M01005, complete in this genome)
1. UDP-N-acetyl-alpha-D-glucosamine => UDP-N-acetyl-2-amino-2-deoxy-D-glucuronate. UDP-N-acetyl-alpha-D-glucosamine + 2 NAD+ + H2O <=> UDP-N-acetyl-2-amino-2-deoxy-D-glucuronate + 2 NADH + 2 H+ (R00421, EC 1.1.1.136). Catalysed by UDP-N-acetyl-D-glucosamine dehydrogenase: QRY64_04830.
2. UDP-N-acetyl-2-amino-2-deoxy-D-glucuronate => UDP-N-acetyl-alpha-D-xylosamine. UDP-N-acetyl-2-amino-2-deoxy-D-glucuronate <=> UDP-N-acetyl-alpha-D-xylosamine + CO2 (R13350, EC 4.1.1.128). Catalysed by UDP-N-acetyl-alpha-D-glucosaminuronate decarboxylase: QRY64_04835.

CDP-Abe biosynthesis, Glc-1P => CDP-Abe (module M01030, partly present)
1. D-Glucose 1-phosphate => CDP-glucose. CTP + D-Glucose 1-phosphate <=> Diphosphate + CDP-glucose (R00956, EC 2.7.7.33). Catalysed by glucose-1-phosphate cytidylyltransferase: rfbF (QRY64_19470).
2. CDP-glucose => CDP-4-dehydro-6-deoxy-D-glucose. CDP-glucose <=> CDP-4-dehydro-6-deoxy-D-glucose + H2O (R02426, EC 4.2.1.45). Catalysed by CDP-glucose 4,6-dehydratase: rfbG (QRY64_19475).
3. CDP-4-dehydro-6-deoxy-D-glucose => CDP-4-dehydro-3,6-dideoxy-D-glucose. Reaction R03391 or R03392. No gene is listed for this step.
4. CDP-4-dehydro-3,6-dideoxy-D-glucose => CDP-abequose. Reaction R08711. No gene is listed for this step.

Further reactions
UDP-N-acetyl-alpha-D-glucosamine => UDP-2-acetamido-2,6-dideoxy-beta-L-arabino-hexos-4-ulose. UDP-N-acetyl-alpha-D-glucosamine <=> UDP-2-acetamido-2,6-dideoxy-beta-L-arabino-hexos-4-ulose + H2O (R09697, EC 4.2.1.115). Catalysed by UDP-N-acetylglucosamine 4,6-dehydratase: QRY64_21365.
1,6-Anhydro-N-acetyl-beta-muramate => N-Acetylmuramic acid 6-phosphate. ATP + 1,6-Anhydro-N-acetyl-beta-muramate + H2O <=> ADP + N-Acetylmuramic acid 6-phosphate (R12755, EC 2.7.1.170). Catalysed by anhydro-N-acetylmuramic acid kinase: anmK (QRY64_14575).
dTDP-4-amino-4,6-dideoxy-D-glucose => dTDP-4-acetamido-4,6-dideoxy-D-glucose. Acetyl-CoA + dTDP-4-amino-4,6-dideoxy-D-glucose <=> CoA + dTDP-4-acetamido-4,6-dideoxy-D-glucose (R10174, EC 2.3.1.209). Catalysed by dTDP-4-amino-4,6-dideoxy-D-glucose acyltransferase: QRY64_01625, QRY64_11870.
UDP-glucose => UDP-glucuronate. UDP-glucose + H2O + 2 NAD+ <=> UDP-glucuronate + 2 NADH + 2 H+ (R00286, EC 1.1.1.22). Catalysed by UDPglucose 6-dehydrogenase: QRY64_28725.
UDP-N-acetyl-alpha-D-glucosamine <=> UDP-N-acetyl-D-mannosamine (R00420, EC 5.1.3.14). Catalysed by UDP-N-acetylglucosamine 2-epimerase (non-hydrolysing): wecB (QRY64_28720).
UDP-glucose <=> UDP-alpha-D-galactose (R00291, EC 5.1.3.2). Catalysed by UDP-glucose 4-epimerase: QRY64_03920, QRY64_04835, galE (QRY64_29080), galE (QRY64_29085), galE (QRY64_30020).
D-Glucose 1-phosphate => ADP-glucose. ATP + D-Glucose 1-phosphate <=> Diphosphate + ADP-glucose (R00948, EC 2.7.7.27). Catalysed by glucose-1-phosphate adenylyltransferase: glgD (QRY64_27265), glgC (QRY64_27270).
alpha-D-Glucose 6-phosphate <=> D-Fructose 6-phosphate (R13199, EC 5.3.1.9). Catalysed by glucose-6-phosphate isomerase: QRY64_27445.
D-Fructose => D-Fructose 6-phosphate. ATP + D-Fructose <=> ADP + D-Fructose 6-phosphate (R00760, EC 2.7.1.4). Catalysed by fructokinase: scrK (QRY64_06215).

Modules complete in this genome
UDP-Glc biosynthesis, Glc => UDP-Glc (M00549)
dTDP-L-Rha biosynthesis, Glc-1P => dTDP-L-Rha (M00793)
UDP-GlcNAc biosynthesis, prokaryotes, Fru-6P => UDP-GlcNAc (M00909)
UDP-MurNAc biosynthesis, Fru-6P => UDP-MurNAc (M00995)
UDP-QuiNAc biosynthesis, UDP-GlcNAc => UDP-QuiNAc (M01009)
GDP-Man biosynthesis, Fru-6P => GDP-Man (M01000)
UDP-XylNAc biosynthesis, UDP-GlcNAc => UDP-XylNAc (M01005)
